# Sulfur metabolism - Burkholderia mallei ATCC 23344
KEGG pathway bma00920
Organism: Burkholderia mallei ATCC 23344 (Prokaryotes > Bacteria > Betaproteobacteria > Burkholderia)
The steps and any description are KEGG's general ones. This genome's genes are matched to them by orthology.
Class: Metabolism > Energy metabolism

Sulfur is an essential element for life and the metabolism of organic sulfur compounds plays an important role in the global sulfur cycle. Sulfur occurs in various oxidation states ranging from +6 in sulfate to -2 in sulfide (H2S). Sulfate reduction can occur in both an energy consuming assimilatory pathway and an energy producing dissimilatory pathway. The assimilatory pathway, which is found in a wide range of organisms, produces reduced sulfur compounds for the biosynthesis of S-containing amino acids and does not lead to direct excretion of sulfide. In the dissimilatory pathway, which is restricted to obligatory anaerobic bacterial and archaeal lineages, sulfate (or sulfur) is the terminal electron acceptor of the respiratory chain producing large quantities of inorganic sulfide. Both pathways start from the activation of sulfate by reaction with ATP to form adenylyl sulfate (APS). In the assimilatory pathway APS is converted to 3'-phosphoadenylyl sulfate (PAPS) and then reduced to sulfite, and sulfite is further reduced to sulfide by the assimilatory sulfite reductase. In the dissimilatory pathway APS is directly reduced to sulfite, and sulfite is further reduced to sulfide by the dissimilatory sulfite reductase. The capacity for oxidation of sulfur is quite widespread among bacteria and archaea, comprising phototrophs and chemolithoautotrophs. The SOX (sulfur-oxidation) system is a well-known sulfur oxidation pathway and is found in both photosynthetic and non-photosynthetic sulfur-oxidizing bacteria. Green sulfur bacteria and purple sulfur bacteria carry out anoxygenic photosynthesis with reduced sulfur compounds such as sulfide and elemental sulfur, as well as thiosulfate (in some species with the SOX system), as the electron donor for photoautotrophic growth. In some chemolithoautotrophic sulfur oxidizers (such as Thiobacillus denitrificans), it has been suggested that dissimilatory sulfur reduction enzymes operate in the reverse direction, forming a sulfur oxidation pathway from sulfite to APS and then to sulfate.

## Assimilatory sulfate reduction, sulfate => H2S (module M00176, complete in this genome)
1) Sulfate <=> Adenylyl sulfate. ATP + Sulfate <=> Diphosphate + Adenylyl sulfate (R00529, EC 2.7.7.4). Catalysed by sulfate adenylyltransferase subunit 1: cysN (BMA0667); sulfate adenylyltransferase subunit 2: cysD-1 (BMA0666), cysD-2 (BMA1623).
2) Adenylyl sulfate => 3'-Phosphoadenylyl sulfate. ATP + Adenylyl sulfate <=> ADP + 3'-Phosphoadenylyl sulfate (R00509, EC 2.7.1.25). Catalysed by adenylylsulfate kinase: cysC-1 (BMA0637), BMA1639, cysC-2 (BMAA0153).
3) 3'-Phosphoadenylyl sulfate => Sulfite. Thioredoxin + 3'-Phosphoadenylyl sulfate <=> Thioredoxin disulfide + Sulfite + Adenosine 3',5'-bisphosphate (R02021, EC 1.8.4.8). Catalysed by phosphoadenosine phosphosulfate reductase: BMA0665.
4) Sulfite <=> Hydrogen sulfide. Hydrogen sulfide + 3 NADP+ + 3 H2O <=> Sulfite + 3 NADPH + 3 H+ (R00858, EC 1.8.1.2). Catalysed by sulfite reductase (NADPH) flavoprotein alpha-component: BMAA1084; sulfite reductase (NADPH) hemoprotein beta-component: cysI (BMA0663), BMA3052.

## Dimethylsulfoniopropionate (DMSP) degradation, demethylation pathway, DMSP => methanethiol (module M00990, partly present)
1) S,S-Dimethyl-beta-propiothetin => 3-(Methylthio)propanoate. Reaction R10333. No gene is listed for this step.
2) 3-(Methylthio)propanoate => 3-(Methylthio)propanoyl-CoA. ATP + 3-(Methylthio)propanoate + CoA <=> AMP + Diphosphate + 3-(Methylthio)propanoyl-CoA (R10820, EC 6.2.1.44). Catalysed by 3-(methylthio)propionyl---CoA ligase: BMA1439, BMAA1394.
3) 3-(Methylthio)propanoyl-CoA => 3-(Methylthio)acryloyl-CoA. 3-(Methylthio)propanoyl-CoA + Acceptor <=> 3-(Methylthio)acryloyl-CoA + Reduced acceptor (R11130, EC 1.3.99.41). Catalysed by 3-(methylsulfanyl)propanoyl-CoA dehydrogenase: BMA0197.
4) 3-(Methylthio)acryloyl-CoA => Methanethiol + Acetaldehyde. Reaction R10936. No gene is listed for this step.

## Further reactions
- L-Serine => O-Acetyl-L-serine. L-Serine + Acetyl-CoA <=> O-Acetyl-L-serine + CoA (R00586, EC 2.3.1.30). Catalysed by serine O-acetyltransferase: cysE (BMA1662), BMAA0041, BMAA0930.
- O-Succinyl-L-homoserine + Hydrogen sulfide => Succinate + L-Homocysteine. O-Succinyl-L-homoserine + Hydrogen sulfide <=> L-Homocysteine + Succinate (R01288, EC 2.5.1.-). Catalysed by O-succinylhomoserine sulfhydrylase: metZ (BMAA1713).
- Hydrogen sulfide => Polysulfide. n Hydrogen sulfide + n Quinone <=> Polysulfide + n Hydroquinone (R10152, EC 1.8.5.4). Catalysed by sulfide:quinone oxidoreductase: BMA1102.
- Sulfite => Sulfate. Sulfite + Quinone + H2O <=> Sulfate + Hydroquinone (R11487, EC 1.8.5.6). Catalysed by sulfite dehydrogenase (quinone) subunit SoeA: BMAA2047; sulfite dehydrogenase (quinone) subunit SoeB: BMAA2048; sulfite dehydrogenase (quinone) subunit SoeC: BMAA2049.
- Thiosulfate => Sulfite. Thiosulfate + Cyanide ion <=> Sulfite + Thiocyanate (R01931, EC 2.8.1.1). Catalysed by thiosulfate/3-mercaptopyruvate sulfurtransferase: BMAA0325.
- L-Homoserine => O-Succinyl-L-homoserine. Succinyl-CoA + L-Homoserine <=> CoA + O-Succinyl-L-homoserine (R01777, EC 2.3.1.46). Catalysed by homoserine O-acetyltransferase/O-succinyltransferase: BMA3246.
- Taurine => Sulfite. Taurine + 2-Oxoglutarate + Oxygen <=> Sulfite + Aminoacetaldehyde + Succinate + CO2 (R05320, EC 1.14.11.17). Catalysed by taurine dioxygenase: BMAA1583.
- Alkanesulfonate => Sulfite. Alkanesulfonate + Reduced FMN + Oxygen <=> Aldehyde + FMN + Sulfite + H2O (R07210, EC 1.14.14.5). Catalysed by FMN reductase: BMAA0563; alkanesulfonate monooxygenase: ssuD (BMA1239).
- Methanesulfonic acid => Sulfite. Methanesulfonic acid + Reduced FMN + Oxygen <=> FMN + Sulfite + H2O + Formaldehyde (R10206, EC 1.14.14.34, 1.14.14.5). Catalysed by FMN reductase: BMAA0563; alkanesulfonate monooxygenase: ssuD.

## Other genes on the map
- sbp (BMA1209): sulfate ABC transporter, periplasmic sulfate-binding protein [K23163]
- cysW (BMA1207): sulfate ABC transporter, permease protein [K02047]
- cysA (BMA1206): sulfate ABC transporter, ATP-binding protein [K02045; EC 7.3.2.3]
- tauA (BMAA1582): taurine ABC transporter, periplasmic taurine-binding protein [K15551]
- tauC (BMAA1580): taurine ABC transporter, permease protein [K15552]
- tauB (BMAA1581): taurine ABC transporter, ATP-binding protein [K10831; EC 7.6.2.7]
- BMA2680: conserved hypothetical protein [K15553]
- BMAA1303: aliphatic compound ABC transporter, periplasmic substrate-binding protein [K15553]
- ssuC (BMA1238): aliphatic sulfonate ABC transporter, permease protein [K15554]
- BMA2678: ABC transporter, permease protein [K15554]
- ssuB (BMA1237): aliphatic sulfonate ABC transporter, ATP-binding protein [K15555; EC 7.6.2.14]
- BMA2679: ABC transporter, ATP-binding protein [K15555; EC 7.6.2.14]

## Compounds on the reference map, across all species
Acetate; Succinate; 3'-Phosphoadenylyl sulfate; Adenosine 3',5'-bisphosphate; Sulfate; L-Serine; Acetaldehyde; Sulfur; Sulfite; L-Cysteine; L-Homocysteine; Adenylyl sulfate; Taurine; L-Homoserine; Hydrogen sulfide; Thiosulfate; Methanethiol; Dimethyl sulfide; O-Acetyl-L-serine; O-Succinyl-L-homoserine; Trithionate; Tetrathionate; 2-(Methylthio)ethanesulfonate; S,S-Dimethyl-beta-propiothetin; 3-(Methylthio)propanoate; Dimethyl sulfone; Dimethyl sulfoxide; Methanesulfonic acid; Alkanesulfonate; S-Sulfanylglutathione; Polysulfide; 3-(Methylthio)propanoyl-CoA; 3-(Methylthio)acryloyl-CoA; Protein-trisulfide

## Modules complete in this genome
- Assimilatory sulfate reduction, sulfate => H2S (M00176)

## Related pathways
- Glycine, serine and threonine metabolism; Cysteine and methionine metabolism; Methane metabolism
